Cysteine and methionine metabolism in Saccharomyces cerevisiae S288C
Subsystem of Model Exported from COBRA Toolbox (hongzhonglu/yeast_GEM_multi_omics_analysis), a genome-scale metabolic model of Saccharomyces cerevisiae S288C. It holds 24 reactions and 27 genes.

reaction | equation | compartment | EC | gene rule | PMID
r_0075: 5'-methylthioadenosine phosphorylase | 5'-S-methyl-5'-thioadenosine + phosphate => adenine + S-methyl-5-thio-alpha-D-ribose 1-phosphate | cytoplasm | - | MEU1 [YLR017W] | -
r_0087: 5-methylthioribose-1-phosphate isomerase | S-methyl-5-thio-alpha-D-ribose 1-phosphate <=> S-methyl-5-thio-D-ribulose 1-phosphate | cytoplasm | - | MRI1 [YPR118W] | -
r_0086: 5-methylthio-5-deoxy-D-ribulose 1-phosphate dehydratase | S-methyl-5-thio-D-ribulose 1-phosphate => 5-(methylsulfanyl)-2,3-dioxopentyl phosphate + H2O | cytoplasm | - | MDE1 [YJR024C] | -
r_0013: 2,3-diketo-5-methylthio-1-phosphopentane degradation reaction | 5-(methylsulfanyl)-2,3-dioxopentyl phosphate + 3 H2O => 4-methylthio-2-oxobutanoate + formate + 6 H+ + phosphate | cytoplasm | - | UTR4 [YEL038W] and ADI1 [YMR009W] | -
r_0026: 2-keto-4-methylthiobutyrate transamination | 4-methylthio-2-oxobutanoate + L-glutamate => 2-oxoglutarate + L-methionine | cytoplasm | - | BAT1 [YHR208W] or BAT2 [YJR148W] or ARO8 [YGL202W] or ARO9 [YHR137W] | -
r_4355: 2-aminobutanoate:2-oxoglutarate aminotransferase | 2-oxobutanoate + L-glutamate <=> 2-oxoglutarate + 2-aminobutanoate | cytoplasm | - | - | -
r_0726: methionine adenosyltransferase | ATP + H2O + L-methionine => diphosphate + phosphate + S-adenosyl-L-methionine | cytoplasm | - | SAM2 [YDR502C] or SAM1 [YLR180W] | -
r_0359: diphthine synthase | 2-(3-amino-3-carboxypropyl)-L-histidine + S-adenosyl-L-methionine => 2-[3-carboxy-3-(methylammonio)propyl]-L-histidine + H+ + S-adenosyl-L-homocysteine | cytoplasm | - | DPH5 [YLR172C] | -
r_0144: adenosylhomocysteinase | H2O + S-adenosyl-L-homocysteine => adenosine + L-homocysteine | cytoplasm | - | SAH1 [YER043C] | -
r_0085: 5-methyltetrahydropteroyltriglutamate-homocysteine S-methyltransferase | 5-methyltetrahydropteroyltri-L-glutamic acid + L-homocysteine => L-methionine + tetrahydropteroyltri-L-glutamic acid | cytoplasm | - | MET6 [YER091C] | -
r_4397: N-Acyl-Aliphatic-L-Amino Acid Amidohydrolase | H2O + N(alpha)-acetyl-L-methionine <=> acetate + L-methionine | cytoplasm | - | - | -
r_0544: homocysteine S-methyltransferase | L-homocysteine + S-adenosyl-L-methionine => H+ + L-methionine + S-adenosyl-L-homocysteine | cytoplasm | - | MHT1 [YLL062C] or SAM4 [YPL273W] | -
r_0727: methionine synthase | 5-methyltetrahydrofolate + L-homocysteine => L-methionine + THF | cytoplasm | - | MET6 [YER091C] | -
r_4484: O4-succinyl-L-homoserine:hydrogen sulfide S-(3-amino-3-carboxypropyl)transferase; O-succinyl-L-homoserine succinate-lyase (adding hydrogen sulfide) | hydrogen sulfide + O-succinyl-L-homoserine <=> L-homocysteine + succinate | cytoplasm | - | STR2 [YJR130C] or HSU1 [YLL058W] or YML082W | -
r_0815: O-succinylhomoserine lyase (L-cysteine) | L-cysteine + O-succinyl-L-homoserine <=> H+ + L-cystathionine + succinate | cytoplasm | - | HSU1 [YLL058W] or YML082W or CYS3 [YAL012W] | -
r_0308: cystathionine b-lyase | H2O + L-cystathionine => ammonium + L-homocysteine + pyruvate | cytoplasm | - | IRC7 [YFR055W] or STR3 [YGL184C] | -
r_0310: cystathionine g-lyase | H2O + L-cystathionine => 2-oxobutanoate + ammonium + L-cysteine | cytoplasm | - | CYS3 [YAL012W] | -
r_4380: Amino-Acid N-Acetyltransferase | CoA + H+ + N-acetyl-L-cysteine <=> acetyl-CoA + L-cysteine | cytoplasm | - | - | -
r_0549: homoserine O-trans-acetylase | acetyl-CoA + L-homoserine => CoA + O-acetyl-L-homoserine | cytoplasm | - | MET2 [YNL277W] | -
r_0813: O-acetylhomoserine (thiol)-lyase | hydrogen sulfide + O-acetyl-L-homoserine => acetate + L-homocysteine | cytoplasm | - | MET17 [YLR303W] | -
r_0992: serine O-acetyltransferase | acetyl-CoA + L-serine => CoA + O-acetyl-L-serine | cytoplasm | - | ARD1 [YHR013C] and NAT1 [YDL040C] and NAT5 [YOR253W] | -
r_4274: O-Succinyl-L-homoserine succinate-lyase (deaminating; 2-oxobutanoate-forming) | H2O + O-succinyl-L-homoserine => 2-oxobutanoate + ammonium + H+ + succinate | cytoplasm | - | HSU1 [YLL058W] or YML082W | -
r_4374: 3-Sulfino-L-alanine 4-carboxy-lyase | H2O + 3-sulfino-L-alanine => H+ + L-alanine + sulphite | cytoplasm | - | - | -
r_4411: L-cysteate bisulfite-lyase (deaminating) | H2O + L-cysteate => ammonium + H+ + pyruvate + sulphite | cytoplasm | - | - | -

Genes: UTR4, ADI1, BAT1, BAT2, ARO8, ARO9, MEU1, MET6, MDE1, MRI1, SAH1, IRC7, STR3, CYS3, DPH5, MHT1, SAM4, MET2, SAM2, SAM1, MET17, HSU1, YML082W, ARD1, NAT1, NAT5, STR2